One subsystem of 1952454.0 (lanl/friendlyNets), a genome-scale metabolic model of Prevotellaceae bacterium UBA1633: 10 reactions and 5 genes.
The model file names no subsystems; reactions are grouped by the subsystem or pathway that their identifiers have in BiGG, VMH, KEGG or MetaCyc, so a group may be only a fragment of its pathway.

reaction | equation | compartment | EC | gene rule | PMID
D-ribulose 5-phosphate formate-lyase (L-3,4-dihydroxybutan-2-one 4-phosphate-forming) | D-Ribulose5-phosphate → Formate + 3-4-dihydroxy-2-butanone4-phosphate + H+ | cytosol | 4.1.99.12 | MCI7776299.1 | -
5-amino-6-(D-ribitylamino)uracil butanedionetransferase | 4--1-D-Ribitylamino-5-aminouracil + 3-4-dihydroxy-2-butanone4-phosphate → 6-7-Dimethyl-8--1-D-ribityllumazine + 2 H2O + Phosphate + H+ | cytosol | 2.5.1.78 | MCI7775914.1 | -
6,7-Dimethyl-8-(1-D-ribityl)lumazine:6,7-dimethyl-8-(1-D-ribityl)lumazine 2,3-butanediyltransferase | H+ + 2 6-7-Dimethyl-8--1-D-ribityllumazine → Riboflavin + 4--1-D-Ribitylamino-5-aminouracil | cytosol | 2.5.1.9 | MCI7777810.1 | -
ATP:riboflavin 5'-phosphotransferase | Riboflavin + ATP → FMN + ADP + H+ | cytosol | 2.7.1.26 | MCI7776629.1 | -
ATP:FMN adenylyltransferase | ATP + FMN → PPi + FAD | cytosol | 2.7.7.2 | MCI7776629.1 | -
GTP 7,8-8,9-dihydrolase (diphosphate-forming) | 3 H2O + GTP → 2,5-Diamino-6-(5'-phosphoribosylamino)-4-pyrimidineone + PPi + Formate + 3 H+ | cytosol | 3.5.4.25 | MCI7776299.1 | -
2,5-Diamino-6-hydroxy-4-(5-phosphoribosylamino)-pyrimidine 2-aminohydrolase | H2O + H+ + 2,5-Diamino-6-(5'-phosphoribosylamino)-4-pyrimidineone → 5-Amino-6--5-phosphoribosylaminouracil + NH3 | cytosol | 3.5.4.26 | MCI7777071.1 | -
5-amino-6-(5-phosphoribitylamino)uracil:NADP+ 1'-oxidoreductase | 5-Amino-6--5-phosphoribitylaminouracil + NADP ⇌ NADPH + H+ + 5-Amino-6--5-phosphoribosylaminouracil | cytosol | 1.1.1.193 | MCI7777071.1 | -
2,5-diamino-6-(5-phospho-D-ribitylamino)pyrimidin-4(3H)-one:NAD+ 1'-oxidoreductase | NADH + H+ + 2,5-Diamino-6-(5'-phosphoribosylamino)-4-pyrimidineone → NAD + 2,5-diamino-6-ribitylamino-4(3H)-pyrimidinone 5'-phosphate | cytosol | 1.1.1.302 | - | -
2,5-diamino-6-ribitylamino-4(3H)-pyrimidinone 5'-phosphate deaminase | 2,5-diamino-6-ribitylamino-4(3H)-pyrimidinone 5'-phosphate + H2O + H+ → NH3 + 5-Amino-6--5-phosphoribitylaminouracil | cytosol | 3.5.4.- | MCI7777071.1 | -

Subsystem: Riboflavin metabolism